One subsystem of Path2Models BMID000000142202, a genome-scale metabolic model of Chlamydia trachomatis serovar D (strain D-EC): 1 reaction and 1 gene.
The model assigns no subsystems; reactions are grouped by the KEGG pathway of their KEGG reaction, so a group may be only a fragment of its pathway. Arrows are two-way because the pipeline did not curate directions.

- sedoheptulose 7-phosphate(2-) + 1-deoxy-1-imino-D-erythrose 4-phosphate <-> 3-amino-3-deoxy-D-fructose 6-phosphate + D-ribose 5-phosphate in the intracellular. sedoheptulose-7-phosphate:D-glyceraldehyde-3-phosphate glycolaldehydetransferase (EC 2.2.1.-, 2.2.1.1), encoded by CTDEC_0750. KEGG R06590.

Subsystem: Biosynthesis of ansamycins